ecModel_batch (SysBioChalmers/EnzymeConstrained_humanModels): Linoleate metabolism (part 1 of 3)
Organism: Homo sapiens
438 reactions and 70 genes.

1. HMR_2437
   linoleate + O2 => 9(S)-HPODE  (cytosol)

2. (arm) (arm_HMR_2438)
   9(S)-HPODE + H+ + NADPH => pmet_HMR_2438  (cytosol)
   Genes: PTGS2 or PTGS1

3. (No1) (HMR_2438No1)
   pmet_HMR_2438 [cytosol] + 5.2659e-08 prot_P35354 [extracellular] => 9-hydroxyoctadecadienoate [cytosol] + H2O [cytosol] + NADP+ [cytosol]
   Genes: PTGS2

4. (reversible) (arm) (arm_HMR_2438_REV)
   9-hydroxyoctadecadienoate + H2O + NADP+ => pmet_HMR_2438_REV  (cytosol)
   Genes: PTGS2 or PTGS1

5. (reversible) (No1) (HMR_2438_REVNo1)
   5.2659e-08 prot_P35354 [extracellular] + pmet_HMR_2438_REV [cytosol] => 9(S)-HPODE [cytosol] + H+ [cytosol] + NADPH [cytosol]
   Genes: PTGS2

6. (reversible) (No2) (HMR_2438_REVNo2)
   5.2659e-08 prot_P23219 [extracellular] + pmet_HMR_2438_REV [cytosol] => 9(S)-HPODE [cytosol] + H+ [cytosol] + NADPH [cytosol]
   Genes: PTGS1

7. (No2) (HMR_2438No2)
   pmet_HMR_2438 [cytosol] + 5.2659e-08 prot_P23219 [extracellular] => 9-hydroxyoctadecadienoate [cytosol] + H2O [cytosol] + NADP+ [cytosol]
   Genes: PTGS1

8. HMR_2439, EC 1.13.11.45
   linoleate + O2 => 11-HpODE  (cytosol)

9. (arm) (arm_HMR_2440)
   linoleate + O2 => pmet_HMR_2440  (cytosol)
   Genes: ALOX15 or ALOX15B

10. (No1) (HMR_2440No1)
   pmet_HMR_2440 [cytosol] + 2.1204e-05 prot_P16050 [extracellular] => 13(S)-HPODE [cytosol]
   Genes: ALOX15

11. HMR_2442
   13(S)-HPODE + H2O => 4-hydroperoxy-2-nonenal + nonanoic acid  (cytosol)

12. HMR_2453
   4-hydroperoxy-2-nonenal => 4-oxo-2-nonenal + H2O  (cytosol)

13. (reversible) (HMR_2451_REV)
   4-oxo-2-nonenal + azelaic acid + 2 H+ => 1-hydroperoxy-8-carboxyoctyl-3,4-epoxynon-(2E)-enyl-ether  (cytosol)

14. HMR_2451
   1-hydroperoxy-8-carboxyoctyl-3,4-epoxynon-(2E)-enyl-ether => 4-oxo-2-nonenal + azelaic acid + 2 H+  (cytosol)

15. (reversible) (HMR_2453_REV)
   4-oxo-2-nonenal + H2O => 4-hydroperoxy-2-nonenal  (cytosol)

16. (reversible) (HMR_2442_REV)
   4-hydroperoxy-2-nonenal + nonanoic acid => 13(S)-HPODE + H2O  (cytosol)

17. HMR_2443
   13(S)-HPODE + ferricytochrome C => 13-oxy-radical-octadecadienoate + ferrocytochrome C + H+  (cytosol)

18. (reversible) (HMR_2443_REV)
   13-oxy-radical-octadecadienoate + ferrocytochrome C + H+ => 13(S)-HPODE + ferricytochrome C  (cytosol)

19. (arm) (arm_HMR_2441)
   13(S)-HPODE + H+ + NADPH => pmet_HMR_2441  (cytosol)
   Genes: GPX7 or PRDX6 or GPX8 or GPX4 or GPX2 or GPX6 or GPX3 or GPX5 or GPX1 or ENSG00000257770 or ENSG00000281185

20. (No1) (HMR_2441No1)
   4.1459e-07 prot_Q96SL4 [extracellular] + pmet_HMR_2441 [cytosol] => 13(S)-HODE [cytosol] + H2O [cytosol] + NADP+ [cytosol]
   Genes: GPX7

21. (No2) (HMR_2441No2)
   1.3275e-08 prot_P30041 [extracellular] + pmet_HMR_2441 [cytosol] => 13(S)-HODE [cytosol] + H2O [cytosol] + NADP+ [cytosol]
   Genes: PRDX6

22. (No3) (HMR_2441No3)
   4.1459e-07 prot_Q8TED1 [extracellular] + pmet_HMR_2441 [cytosol] => 13(S)-HODE [cytosol] + H2O [cytosol] + NADP+ [cytosol]
   Genes: GPX8

23. (No4) (HMR_2441No4)
   3.0525e-06 prot_P36969 [extracellular] + pmet_HMR_2441 [cytosol] => 13(S)-HODE [cytosol] + H2O [cytosol] + NADP+ [cytosol]
   Genes: GPX4

24. (No5) (HMR_2441No5)
   4.1459e-07 prot_P18283 [extracellular] + pmet_HMR_2441 [cytosol] => 13(S)-HODE [cytosol] + H2O [cytosol] + NADP+ [cytosol]
   Genes: GPX2

25. (No6) (HMR_2441No6)
   4.1459e-07 prot_P59796 [extracellular] + pmet_HMR_2441 [cytosol] => 13(S)-HODE [cytosol] + H2O [cytosol] + NADP+ [cytosol]
   Genes: GPX6

26. (No7) (HMR_2441No7)
   4.1459e-07 prot_P22352 [extracellular] + pmet_HMR_2441 [cytosol] => 13(S)-HODE [cytosol] + H2O [cytosol] + NADP+ [cytosol]
   Genes: GPX3

27. (No8) (HMR_2441No8)
   4.1459e-07 prot_O75715 [extracellular] + pmet_HMR_2441 [cytosol] => 13(S)-HODE [cytosol] + H2O [cytosol] + NADP+ [cytosol]
   Genes: GPX5

28. (No9) (HMR_2441No9)
   4.1459e-07 prot_P07203 [extracellular] + pmet_HMR_2441 [cytosol] => 13(S)-HODE [cytosol] + H2O [cytosol] + NADP+ [cytosol]
   Genes: GPX1

29. HMR_2447
   12,13-epoxy-9-alkoxy-(10E)-octadecenoate + ferricytochrome C + H+ => 12,13-epoxy-9-hydroperoxy-(10E)-octadecenoate + ferrocytochrome C  (cytosol)

30. HMR_2446
   12,13-epoxy-9-hydroperoxy-(10E)-octadecenoate + monodehydroascorbate => 12,13-epoxylinoleic acid-radical + ascorbate + O2  (cytosol)

31. HMR_2445
   12,13-epoxylinoleic acid-radical => 13-oxy-radical-octadecadienoate  (cytosol)

32. (reversible) (HMR_2444_REV)
   13-oxy-radical-octadecadienoate => 13-oxo-(9Z,11E)-tridecadienoate + pentyl radical  (cytosol)

33. HMR_2444
   13-oxo-(9Z,11E)-tridecadienoate + pentyl radical => 13-oxy-radical-octadecadienoate  (cytosol)

34. (reversible) (HMR_2445_REV)
   13-oxy-radical-octadecadienoate => 12,13-epoxylinoleic acid-radical  (cytosol)

35. (reversible) (HMR_2446_REV)
   12,13-epoxylinoleic acid-radical + ascorbate + O2 => 12,13-epoxy-9-hydroperoxy-(10E)-octadecenoate + monodehydroascorbate  (cytosol)

36. (reversible) (HMR_2447_REV)
   12,13-epoxy-9-hydroperoxy-(10E)-octadecenoate + ferrocytochrome C => 12,13-epoxy-9-alkoxy-(10E)-octadecenoate + ferricytochrome C + H+  (cytosol)

37. HMR_2448
   12,13-epoxy-9-alkoxy-(10E)-octadecenoate + H+ => octanoate radical + trans-4,5-epoxy-(2E)-decenal  (cytosol)

38. (reversible) (HMR_2448_REV)
   octanoate radical + trans-4,5-epoxy-(2E)-decenal => 12,13-epoxy-9-alkoxy-(10E)-octadecenoate + H+  (cytosol)

39. HMR_2449
   12,13-epoxy-9-alkoxy-(10E)-octadecenoate + H2O => 9,10-12,13-diepoxy-octadecanoate + hydroxide  (cytosol)

40. HMR_2450
   9,10-12,13-diepoxy-octadecanoate + O2 => 1-hydroperoxy-8-carboxyoctyl-3,4-epoxynon-(2E)-enyl-ether  (cytosol)

41. HMR_2452
   1-hydroperoxy-8-carboxyoctyl-3,4-epoxynon-(2E)-enyl-ether => 3,4-epoxynonanal + azelaic acid  (cytosol)

42. HMR_2454
   3,4-epoxynonanal => 4-hydroxy-2-nonenal  (cytosol)

43. (reversible) (HMR_2454_REV)
   4-hydroxy-2-nonenal => 3,4-epoxynonanal  (cytosol)

44. (reversible) (HMR_2452_REV)
   3,4-epoxynonanal + azelaic acid => 1-hydroperoxy-8-carboxyoctyl-3,4-epoxynon-(2E)-enyl-ether  (cytosol)

45. RE3410C, EC 4.2.1.17
   9,10-12,13-diepoxy-octadecanoate => 12,13-epoxy-9-alkoxy-(10E)-octadecenoate + H+  (cytosol)

46. (No2) (HMR_2440No2)
   pmet_HMR_2440 [cytosol] + 2.1204e-05 prot_O15296 [extracellular] => 13(S)-HPODE [cytosol]
   Genes: ALOX15B

47. (arm) (arm_HMR_2455)
   H+ + linoleate + NADPH + O2 => pmet_HMR_2455  (cytosol)
   Genes: CYP3A43 or CYP2D6 or CYP3A5 or CYP2C18 or CYP2E1 or CYP2J2 or CYP19A1 or CYP1B1 or CYP2C9 or CYP2C8 or CYP1A1 or CYP1A2 or CYP4B1 or CYP2U1 or CYP3A4 or CYP3A7 or CYP2C19 or CYP2S1 or CYP4F11 or CYP4Z1 or CYP4F12 or CYP4X1 or CYP4F8 or CYP2B6 or CYP2F1 or CYP2A13 or CYP2A7 or CYP2A6

48. (No1) (HMR_2455No1)
   pmet_HMR_2455 [cytosol] + 2.1786e-05 prot_Q9HB55 [extracellular] => 9(10)-EpOME [cytosol] + H2O [cytosol] + NADP+ [cytosol]
   Genes: CYP3A43

49. (arm) (arm_HMR_2459)
   9(10)-EpOME + H2O => pmet_HMR_2459  (cytosol)
   Genes: EPHX2 or EPHX1

50. (No1) (HMR_2459No1)
   pmet_HMR_2459 [cytosol] + 5.5556e-05 prot_P34913 [extracellular] => 9,10-hydroxyoctadec-12(Z)-enoate [cytosol]
   Genes: EPHX2

51. (arm) (arm_HMR_2461)
   9,10-hydroxyoctadec-12(Z)-enoate + UDP-glucuronate => pmet_HMR_2461  (cytosol)
   Genes: UGT2B10 or UGT2A3 or UGT2B28 or UGT3A1 or UGT2B4 or UGT1A6 or UGT3A2 or UGT2B7 or UGT2A1 or UGT2B15 or UGT2B17 or UGT2B11 or UGT1A5 or UGT1A9 or UGT1A1 or ENSG00000242366 or UGT1A10 or UGT1A3 or UGT1A7 or UGT1A4

52. (No1) (HMR_2461No1)
   1.9399e-07 prot_P36537 [extracellular] + pmet_HMR_2461 [cytosol] => 9-hydroxy-10-O-D-glucuronoside-(12Z)-octadecenoate [cytosol] + H+ [cytosol] + UDP [cytosol]
   Genes: UGT2B10

53. (reversible) (arm) (arm_HMR_2461_REV)
   9-hydroxy-10-O-D-glucuronoside-(12Z)-octadecenoate + H+ + UDP => pmet_HMR_2461_REV  (cytosol)
   Genes: UGT2B10 or UGT2A3 or UGT2B28 or UGT3A1 or UGT2B4 or UGT1A6 or UGT3A2 or UGT2B7 or UGT2A1 or UGT2B15 or UGT2B17 or UGT2B11 or UGT1A5 or UGT1A9 or UGT1A1 or ENSG00000242366 or UGT1A10 or UGT1A3 or UGT1A7 or UGT1A4

54. (reversible) (No1) (HMR_2461_REVNo1)
   1.9399e-07 prot_P36537 [extracellular] + pmet_HMR_2461_REV [cytosol] => 9,10-hydroxyoctadec-12(Z)-enoate [cytosol] + UDP-glucuronate [cytosol]
   Genes: UGT2B10

55. (reversible) (arm) (arm_HMR_2459_REV)
   9,10-hydroxyoctadec-12(Z)-enoate => pmet_HMR_2459_REV  (cytosol)
   Genes: EPHX2 or EPHX1

56. (reversible) (No1) (HMR_2459_REVNo1)
   5.5556e-05 prot_P34913 [extracellular] + pmet_HMR_2459_REV [cytosol] => 9(10)-EpOME [cytosol] + H2O [cytosol]
   Genes: EPHX2

57. (reversible) (No2) (HMR_2459_REVNo2)
   0.00020745 prot_P07099 [extracellular] + pmet_HMR_2459_REV [cytosol] => 9(10)-EpOME [cytosol] + H2O [cytosol]
   Genes: EPHX1

58. (reversible) (arm) (arm_HMR_2463_REV)
   9,10-hydroxyoctadec-12(Z)-enoate + UDP-glucuronate => pmet_HMR_2463_REV  (cytosol)
   Genes: UGT2B10 or UGT2A3 or UGT2B28 or UGT3A1 or UGT2B4 or UGT1A6 or UGT3A2 or UGT2B7 or UGT2A1 or UGT2B15 or UGT2B17 or UGT2B11 or UGT1A5 or UGT1A9 or UGT1A1 or ENSG00000242366 or UGT1A10 or UGT1A3 or UGT1A7 or UGT1A4

59. (reversible) (No1) (HMR_2463_REVNo1)
   1.9399e-07 prot_P36537 [extracellular] + pmet_HMR_2463_REV [cytosol] => 10-hydroxy-octadec-(12Z)-enoate-9-beta-D-glucuronide [cytosol] + H+ [cytosol] + UDP [cytosol]
   Genes: UGT2B10

60. (arm) (arm_HMR_2463)
   10-hydroxy-octadec-(12Z)-enoate-9-beta-D-glucuronide + H+ + UDP => pmet_HMR_2463  (cytosol)
   Genes: UGT2B10 or UGT2A3 or UGT2B28 or UGT3A1 or UGT2B4 or UGT1A6 or UGT3A2 or UGT2B7 or UGT2A1 or UGT2B15 or UGT2B17 or UGT2B11 or UGT1A5 or UGT1A9 or UGT1A1 or ENSG00000242366 or UGT1A10 or UGT1A3 or UGT1A7 or UGT1A4

61. (No1) (HMR_2463No1)
   1.9399e-07 prot_P36537 [extracellular] + pmet_HMR_2463 [cytosol] => 9,10-hydroxyoctadec-12(Z)-enoate [cytosol] + UDP-glucuronate [cytosol]
   Genes: UGT2B10

62. (arm) (arm_HMR_2467)
   12,13-hydroxyoctadec-9(z)-enoate + UDP-glucuronate => pmet_HMR_2467  (cytosol)
   Genes: UGT2B10 or UGT2A3 or UGT2B28 or UGT3A1 or UGT2B4 or UGT1A6 or UGT3A2 or UGT2B7 or UGT2A1 or UGT2B15 or UGT2B17 or UGT2B11 or UGT1A5 or UGT1A9 or UGT1A1 or ENSG00000242366 or UGT1A10 or UGT1A3 or UGT1A7 or UGT1A4

63. (No1) (HMR_2467No1)
   1.9399e-07 prot_P36537 [extracellular] + pmet_HMR_2467 [cytosol] => 12-hydroxy-13-O-D-glucuronoside-octadec-(9Z)-enoate [cytosol] + H+ [cytosol] + UDP [cytosol]
   Genes: UGT2B10

64. (reversible) (arm) (arm_HMR_2467_REV)
   12-hydroxy-13-O-D-glucuronoside-octadec-(9Z)-enoate + H+ + UDP => pmet_HMR_2467_REV  (cytosol)
   Genes: UGT2B10 or UGT2A3 or UGT2B28 or UGT3A1 or UGT2B4 or UGT1A6 or UGT3A2 or UGT2B7 or UGT2A1 or UGT2B15 or UGT2B17 or UGT2B11 or UGT1A5 or UGT1A9 or UGT1A1 or ENSG00000242366 or UGT1A10 or UGT1A3 or UGT1A7 or UGT1A4

65. (reversible) (No1) (HMR_2467_REVNo1)
   1.9399e-07 prot_P36537 [extracellular] + pmet_HMR_2467_REV [cytosol] => 12,13-hydroxyoctadec-9(z)-enoate [cytosol] + UDP-glucuronate [cytosol]
   Genes: UGT2B10

66. (arm) (arm_HMR_2469)
   12,13-hydroxyoctadec-9(z)-enoate + UDP-glucuronate => pmet_HMR_2469  (cytosol)
   Genes: UGT2B10 or UGT2A3 or UGT2B28 or UGT3A1 or UGT2B4 or UGT1A6 or UGT3A2 or UGT2B7 or UGT2A1 or UGT2B15 or UGT2B17 or UGT2B11 or UGT1A5 or UGT1A9 or UGT1A1 or ENSG00000242366 or UGT1A10 or UGT1A3 or UGT1A7 or UGT1A4

67. (No1) (HMR_2469No1)
   1.9399e-07 prot_P36537 [extracellular] + pmet_HMR_2469 [cytosol] => 12-O-D-glucuronoside-13-hydroxyoctadec-(9Z)-enoate [cytosol] + H+ [cytosol] + UDP [cytosol]
   Genes: UGT2B10

68. (reversible) (arm) (arm_HMR_2469_REV)
   12-O-D-glucuronoside-13-hydroxyoctadec-(9Z)-enoate + H+ + UDP => pmet_HMR_2469_REV  (cytosol)
   Genes: UGT2B10 or UGT2A3 or UGT2B28 or UGT3A1 or UGT2B4 or UGT1A6 or UGT3A2 or UGT2B7 or UGT2A1 or UGT2B15 or UGT2B17 or UGT2B11 or UGT1A5 or UGT1A9 or UGT1A1 or ENSG00000242366 or UGT1A10 or UGT1A3 or UGT1A7 or UGT1A4

69. (reversible) (No1) (HMR_2469_REVNo1)
   1.9399e-07 prot_P36537 [extracellular] + pmet_HMR_2469_REV [cytosol] => 12,13-hydroxyoctadec-9(z)-enoate [cytosol] + UDP-glucuronate [cytosol]
   Genes: UGT2B10

70. (reversible) (arm) (arm_HMR_2465_REV)
   12,13-hydroxyoctadec-9(z)-enoate => pmet_HMR_2465_REV  (cytosol)
   Genes: EPHX2 or EPHX1

71. (reversible) (No1) (HMR_2465_REVNo1)
   5.5556e-05 prot_P34913 [extracellular] + pmet_HMR_2465_REV [cytosol] => 12(13)-EpOME [cytosol] + H2O [cytosol]
   Genes: EPHX2

72. (arm) (arm_HMR_2465)
   12(13)-EpOME + H2O => pmet_HMR_2465  (cytosol)
   Genes: EPHX2 or EPHX1

73. (No1) (HMR_2465No1)
   5.5556e-05 prot_P34913 [extracellular] + pmet_HMR_2465 [cytosol] => 12,13-hydroxyoctadec-9(z)-enoate [cytosol]
   Genes: EPHX2

74. (No2) (HMR_2465No2)
   0.00020745 prot_P07099 [extracellular] + pmet_HMR_2465 [cytosol] => 12,13-hydroxyoctadec-9(z)-enoate [cytosol]
   Genes: EPHX1

75. (reversible) (No2) (HMR_2465_REVNo2)
   0.00020745 prot_P07099 [extracellular] + pmet_HMR_2465_REV [cytosol] => 12(13)-EpOME [cytosol] + H2O [cytosol]
   Genes: EPHX1

76. (reversible) (No2) (HMR_2469_REVNo2)
   1.9399e-07 prot_Q6UWM9 [extracellular] + pmet_HMR_2469_REV [cytosol] => 12,13-hydroxyoctadec-9(z)-enoate [cytosol] + UDP-glucuronate [cytosol]
   Genes: UGT2A3

77. (reversible) (No3) (HMR_2469_REVNo3)
   1.9399e-07 prot_Q9BY64 [extracellular] + pmet_HMR_2469_REV [cytosol] => 12,13-hydroxyoctadec-9(z)-enoate [cytosol] + UDP-glucuronate [cytosol]
   Genes: UGT2B28

78. (reversible) (No4) (HMR_2469_REVNo4)
   1.9399e-07 prot_Q6NUS8 [extracellular] + pmet_HMR_2469_REV [cytosol] => 12,13-hydroxyoctadec-9(z)-enoate [cytosol] + UDP-glucuronate [cytosol]
   Genes: UGT3A1

79. (reversible) (No5) (HMR_2469_REVNo5)
   1.9399e-07 prot_P06133 [extracellular] + pmet_HMR_2469_REV [cytosol] => 12,13-hydroxyoctadec-9(z)-enoate [cytosol] + UDP-glucuronate [cytosol]
   Genes: UGT2B4

80. (reversible) (No6) (HMR_2469_REVNo6)
   1.9399e-07 prot_P19224 [extracellular] + pmet_HMR_2469_REV [cytosol] => 12,13-hydroxyoctadec-9(z)-enoate [cytosol] + UDP-glucuronate [cytosol]
   Genes: UGT1A6

81. (reversible) (No7) (HMR_2469_REVNo7)
   1.9399e-07 prot_Q3SY77 [extracellular] + pmet_HMR_2469_REV [cytosol] => 12,13-hydroxyoctadec-9(z)-enoate [cytosol] + UDP-glucuronate [cytosol]
   Genes: UGT3A2

82. (reversible) (No8) (HMR_2469_REVNo8)
   1.9399e-07 prot_P16662 [extracellular] + pmet_HMR_2469_REV [cytosol] => 12,13-hydroxyoctadec-9(z)-enoate [cytosol] + UDP-glucuronate [cytosol]
   Genes: UGT2B7

83. (reversible) (No9) (HMR_2469_REVNo9)
   1.9399e-07 prot_Q9Y4X1 [extracellular] + pmet_HMR_2469_REV [cytosol] => 12,13-hydroxyoctadec-9(z)-enoate [cytosol] + UDP-glucuronate [cytosol]
   Genes: UGT2A1

84. (reversible) (No10) (HMR_2469_REVNo10)
   1.9399e-07 prot_P54855 [extracellular] + pmet_HMR_2469_REV [cytosol] => 12,13-hydroxyoctadec-9(z)-enoate [cytosol] + UDP-glucuronate [cytosol]
   Genes: UGT2B15

85. (reversible) (No11) (HMR_2469_REVNo11)
   1.9399e-07 prot_O75795 [extracellular] + pmet_HMR_2469_REV [cytosol] => 12,13-hydroxyoctadec-9(z)-enoate [cytosol] + UDP-glucuronate [cytosol]
   Genes: UGT2B17

86. (reversible) (No12) (HMR_2469_REVNo12)
   1.9399e-07 prot_O75310 [extracellular] + pmet_HMR_2469_REV [cytosol] => 12,13-hydroxyoctadec-9(z)-enoate [cytosol] + UDP-glucuronate [cytosol]
   Genes: UGT2B11

87. (reversible) (No13) (HMR_2469_REVNo13)
   1.9399e-07 prot_P35504 [extracellular] + pmet_HMR_2469_REV [cytosol] => 12,13-hydroxyoctadec-9(z)-enoate [cytosol] + UDP-glucuronate [cytosol]
   Genes: UGT1A5

88. (reversible) (No14) (HMR_2469_REVNo14)
   1.9399e-07 prot_O60656 [extracellular] + pmet_HMR_2469_REV [cytosol] => 12,13-hydroxyoctadec-9(z)-enoate [cytosol] + UDP-glucuronate [cytosol]
   Genes: UGT1A9

89. (reversible) (No15) (HMR_2469_REVNo15)
   1.9399e-07 prot_P22309 [extracellular] + pmet_HMR_2469_REV [cytosol] => 12,13-hydroxyoctadec-9(z)-enoate [cytosol] + UDP-glucuronate [cytosol]
   Genes: UGT1A1

90. (reversible) (No16) (HMR_2469_REVNo16)
   1.9399e-07 prot_Q9HAW9 [extracellular] + pmet_HMR_2469_REV [cytosol] => 12,13-hydroxyoctadec-9(z)-enoate [cytosol] + UDP-glucuronate [cytosol]
   Genes: ENSG00000242366

91. (reversible) (No17) (HMR_2469_REVNo17)
   1.9399e-07 prot_Q9HAW8 [extracellular] + pmet_HMR_2469_REV [cytosol] => 12,13-hydroxyoctadec-9(z)-enoate [cytosol] + UDP-glucuronate [cytosol]
   Genes: UGT1A10

92. (reversible) (No18) (HMR_2469_REVNo18)
   1.9399e-07 prot_P35503 [extracellular] + pmet_HMR_2469_REV [cytosol] => 12,13-hydroxyoctadec-9(z)-enoate [cytosol] + UDP-glucuronate [cytosol]
   Genes: UGT1A3

93. (reversible) (No19) (HMR_2469_REVNo19)
   1.9399e-07 prot_Q9HAW7 [extracellular] + pmet_HMR_2469_REV [cytosol] => 12,13-hydroxyoctadec-9(z)-enoate [cytosol] + UDP-glucuronate [cytosol]
   Genes: UGT1A7

94. (reversible) (No20) (HMR_2469_REVNo20)
   1.9399e-07 prot_P22310 [extracellular] + pmet_HMR_2469_REV [cytosol] => 12,13-hydroxyoctadec-9(z)-enoate [cytosol] + UDP-glucuronate [cytosol]
   Genes: UGT1A4

95. (No2) (HMR_2469No2)
   1.9399e-07 prot_Q6UWM9 [extracellular] + pmet_HMR_2469 [cytosol] => 12-O-D-glucuronoside-13-hydroxyoctadec-(9Z)-enoate [cytosol] + H+ [cytosol] + UDP [cytosol]
   Genes: UGT2A3

96. (No3) (HMR_2469No3)
   1.9399e-07 prot_Q9BY64 [extracellular] + pmet_HMR_2469 [cytosol] => 12-O-D-glucuronoside-13-hydroxyoctadec-(9Z)-enoate [cytosol] + H+ [cytosol] + UDP [cytosol]
   Genes: UGT2B28

97. (No4) (HMR_2469No4)
   1.9399e-07 prot_Q6NUS8 [extracellular] + pmet_HMR_2469 [cytosol] => 12-O-D-glucuronoside-13-hydroxyoctadec-(9Z)-enoate [cytosol] + H+ [cytosol] + UDP [cytosol]
   Genes: UGT3A1

98. (No5) (HMR_2469No5)
   1.9399e-07 prot_P06133 [extracellular] + pmet_HMR_2469 [cytosol] => 12-O-D-glucuronoside-13-hydroxyoctadec-(9Z)-enoate [cytosol] + H+ [cytosol] + UDP [cytosol]
   Genes: UGT2B4

99. (No6) (HMR_2469No6)
   1.9399e-07 prot_P19224 [extracellular] + pmet_HMR_2469 [cytosol] => 12-O-D-glucuronoside-13-hydroxyoctadec-(9Z)-enoate [cytosol] + H+ [cytosol] + UDP [cytosol]
   Genes: UGT1A6

100. (No7) (HMR_2469No7)
   1.9399e-07 prot_Q3SY77 [extracellular] + pmet_HMR_2469 [cytosol] => 12-O-D-glucuronoside-13-hydroxyoctadec-(9Z)-enoate [cytosol] + H+ [cytosol] + UDP [cytosol]
   Genes: UGT3A2

101. (No8) (HMR_2469No8)
   1.9399e-07 prot_P16662 [extracellular] + pmet_HMR_2469 [cytosol] => 12-O-D-glucuronoside-13-hydroxyoctadec-(9Z)-enoate [cytosol] + H+ [cytosol] + UDP [cytosol]
   Genes: UGT2B7

102. (No9) (HMR_2469No9)
   1.9399e-07 prot_Q9Y4X1 [extracellular] + pmet_HMR_2469 [cytosol] => 12-O-D-glucuronoside-13-hydroxyoctadec-(9Z)-enoate [cytosol] + H+ [cytosol] + UDP [cytosol]
   Genes: UGT2A1

103. (No10) (HMR_2469No10)
   1.9399e-07 prot_P54855 [extracellular] + pmet_HMR_2469 [cytosol] => 12-O-D-glucuronoside-13-hydroxyoctadec-(9Z)-enoate [cytosol] + H+ [cytosol] + UDP [cytosol]
   Genes: UGT2B15

104. (No11) (HMR_2469No11)
   1.9399e-07 prot_O75795 [extracellular] + pmet_HMR_2469 [cytosol] => 12-O-D-glucuronoside-13-hydroxyoctadec-(9Z)-enoate [cytosol] + H+ [cytosol] + UDP [cytosol]
   Genes: UGT2B17

105. (No12) (HMR_2469No12)
   1.9399e-07 prot_O75310 [extracellular] + pmet_HMR_2469 [cytosol] => 12-O-D-glucuronoside-13-hydroxyoctadec-(9Z)-enoate [cytosol] + H+ [cytosol] + UDP [cytosol]
   Genes: UGT2B11

106. (No13) (HMR_2469No13)
   1.9399e-07 prot_P35504 [extracellular] + pmet_HMR_2469 [cytosol] => 12-O-D-glucuronoside-13-hydroxyoctadec-(9Z)-enoate [cytosol] + H+ [cytosol] + UDP [cytosol]
   Genes: UGT1A5

107. (No14) (HMR_2469No14)
   1.9399e-07 prot_O60656 [extracellular] + pmet_HMR_2469 [cytosol] => 12-O-D-glucuronoside-13-hydroxyoctadec-(9Z)-enoate [cytosol] + H+ [cytosol] + UDP [cytosol]
   Genes: UGT1A9

108. (No15) (HMR_2469No15)
   1.9399e-07 prot_P22309 [extracellular] + pmet_HMR_2469 [cytosol] => 12-O-D-glucuronoside-13-hydroxyoctadec-(9Z)-enoate [cytosol] + H+ [cytosol] + UDP [cytosol]
   Genes: UGT1A1

109. (No16) (HMR_2469No16)
   1.9399e-07 prot_Q9HAW9 [extracellular] + pmet_HMR_2469 [cytosol] => 12-O-D-glucuronoside-13-hydroxyoctadec-(9Z)-enoate [cytosol] + H+ [cytosol] + UDP [cytosol]
   Genes: ENSG00000242366

110. (No17) (HMR_2469No17)
   1.9399e-07 prot_Q9HAW8 [extracellular] + pmet_HMR_2469 [cytosol] => 12-O-D-glucuronoside-13-hydroxyoctadec-(9Z)-enoate [cytosol] + H+ [cytosol] + UDP [cytosol]
   Genes: UGT1A10

111. (No18) (HMR_2469No18)
   1.9399e-07 prot_P35503 [extracellular] + pmet_HMR_2469 [cytosol] => 12-O-D-glucuronoside-13-hydroxyoctadec-(9Z)-enoate [cytosol] + H+ [cytosol] + UDP [cytosol]
   Genes: UGT1A3

112. (No19) (HMR_2469No19)
   1.9399e-07 prot_Q9HAW7 [extracellular] + pmet_HMR_2469 [cytosol] => 12-O-D-glucuronoside-13-hydroxyoctadec-(9Z)-enoate [cytosol] + H+ [cytosol] + UDP [cytosol]
   Genes: UGT1A7

113. (No20) (HMR_2469No20)
   1.9399e-07 prot_P22310 [extracellular] + pmet_HMR_2469 [cytosol] => 12-O-D-glucuronoside-13-hydroxyoctadec-(9Z)-enoate [cytosol] + H+ [cytosol] + UDP [cytosol]
   Genes: UGT1A4

114. (reversible) (No2) (HMR_2467_REVNo2)
   1.9399e-07 prot_Q6UWM9 [extracellular] + pmet_HMR_2467_REV [cytosol] => 12,13-hydroxyoctadec-9(z)-enoate [cytosol] + UDP-glucuronate [cytosol]
   Genes: UGT2A3

115. (reversible) (No3) (HMR_2467_REVNo3)
   1.9399e-07 prot_Q9BY64 [extracellular] + pmet_HMR_2467_REV [cytosol] => 12,13-hydroxyoctadec-9(z)-enoate [cytosol] + UDP-glucuronate [cytosol]
   Genes: UGT2B28

116. (reversible) (No4) (HMR_2467_REVNo4)
   1.9399e-07 prot_Q6NUS8 [extracellular] + pmet_HMR_2467_REV [cytosol] => 12,13-hydroxyoctadec-9(z)-enoate [cytosol] + UDP-glucuronate [cytosol]
   Genes: UGT3A1

117. (reversible) (No5) (HMR_2467_REVNo5)
   1.9399e-07 prot_P06133 [extracellular] + pmet_HMR_2467_REV [cytosol] => 12,13-hydroxyoctadec-9(z)-enoate [cytosol] + UDP-glucuronate [cytosol]
   Genes: UGT2B4

118. (reversible) (No6) (HMR_2467_REVNo6)
   1.9399e-07 prot_P19224 [extracellular] + pmet_HMR_2467_REV [cytosol] => 12,13-hydroxyoctadec-9(z)-enoate [cytosol] + UDP-glucuronate [cytosol]
   Genes: UGT1A6

119. (reversible) (No7) (HMR_2467_REVNo7)
   1.9399e-07 prot_Q3SY77 [extracellular] + pmet_HMR_2467_REV [cytosol] => 12,13-hydroxyoctadec-9(z)-enoate [cytosol] + UDP-glucuronate [cytosol]
   Genes: UGT3A2

120. (reversible) (No8) (HMR_2467_REVNo8)
   1.9399e-07 prot_P16662 [extracellular] + pmet_HMR_2467_REV [cytosol] => 12,13-hydroxyoctadec-9(z)-enoate [cytosol] + UDP-glucuronate [cytosol]
   Genes: UGT2B7

121. (reversible) (No9) (HMR_2467_REVNo9)
   1.9399e-07 prot_Q9Y4X1 [extracellular] + pmet_HMR_2467_REV [cytosol] => 12,13-hydroxyoctadec-9(z)-enoate [cytosol] + UDP-glucuronate [cytosol]
   Genes: UGT2A1

122. (reversible) (No10) (HMR_2467_REVNo10)
   1.9399e-07 prot_P54855 [extracellular] + pmet_HMR_2467_REV [cytosol] => 12,13-hydroxyoctadec-9(z)-enoate [cytosol] + UDP-glucuronate [cytosol]
   Genes: UGT2B15

123. (reversible) (No11) (HMR_2467_REVNo11)
   1.9399e-07 prot_O75795 [extracellular] + pmet_HMR_2467_REV [cytosol] => 12,13-hydroxyoctadec-9(z)-enoate [cytosol] + UDP-glucuronate [cytosol]
   Genes: UGT2B17

124. (reversible) (No12) (HMR_2467_REVNo12)
   1.9399e-07 prot_O75310 [extracellular] + pmet_HMR_2467_REV [cytosol] => 12,13-hydroxyoctadec-9(z)-enoate [cytosol] + UDP-glucuronate [cytosol]
   Genes: UGT2B11

125. (reversible) (No13) (HMR_2467_REVNo13)
   1.9399e-07 prot_P35504 [extracellular] + pmet_HMR_2467_REV [cytosol] => 12,13-hydroxyoctadec-9(z)-enoate [cytosol] + UDP-glucuronate [cytosol]
   Genes: UGT1A5

126. (reversible) (No14) (HMR_2467_REVNo14)
   1.9399e-07 prot_O60656 [extracellular] + pmet_HMR_2467_REV [cytosol] => 12,13-hydroxyoctadec-9(z)-enoate [cytosol] + UDP-glucuronate [cytosol]
   Genes: UGT1A9

127. (reversible) (No15) (HMR_2467_REVNo15)
   1.9399e-07 prot_P22309 [extracellular] + pmet_HMR_2467_REV [cytosol] => 12,13-hydroxyoctadec-9(z)-enoate [cytosol] + UDP-glucuronate [cytosol]
   Genes: UGT1A1

128. (reversible) (No16) (HMR_2467_REVNo16)
   1.9399e-07 prot_Q9HAW9 [extracellular] + pmet_HMR_2467_REV [cytosol] => 12,13-hydroxyoctadec-9(z)-enoate [cytosol] + UDP-glucuronate [cytosol]
   Genes: ENSG00000242366

129. (reversible) (No17) (HMR_2467_REVNo17)
   1.9399e-07 prot_Q9HAW8 [extracellular] + pmet_HMR_2467_REV [cytosol] => 12,13-hydroxyoctadec-9(z)-enoate [cytosol] + UDP-glucuronate [cytosol]
   Genes: UGT1A10

130. (reversible) (No18) (HMR_2467_REVNo18)
   1.9399e-07 prot_P35503 [extracellular] + pmet_HMR_2467_REV [cytosol] => 12,13-hydroxyoctadec-9(z)-enoate [cytosol] + UDP-glucuronate [cytosol]
   Genes: UGT1A3

131. (reversible) (No19) (HMR_2467_REVNo19)
   1.9399e-07 prot_Q9HAW7 [extracellular] + pmet_HMR_2467_REV [cytosol] => 12,13-hydroxyoctadec-9(z)-enoate [cytosol] + UDP-glucuronate [cytosol]
   Genes: UGT1A7

132. (reversible) (No20) (HMR_2467_REVNo20)
   1.9399e-07 prot_P22310 [extracellular] + pmet_HMR_2467_REV [cytosol] => 12,13-hydroxyoctadec-9(z)-enoate [cytosol] + UDP-glucuronate [cytosol]
   Genes: UGT1A4

133. (No2) (HMR_2467No2)
   1.9399e-07 prot_Q6UWM9 [extracellular] + pmet_HMR_2467 [cytosol] => 12-hydroxy-13-O-D-glucuronoside-octadec-(9Z)-enoate [cytosol] + H+ [cytosol] + UDP [cytosol]
   Genes: UGT2A3

134. (No3) (HMR_2467No3)
   1.9399e-07 prot_Q9BY64 [extracellular] + pmet_HMR_2467 [cytosol] => 12-hydroxy-13-O-D-glucuronoside-octadec-(9Z)-enoate [cytosol] + H+ [cytosol] + UDP [cytosol]
   Genes: UGT2B28

135. (No4) (HMR_2467No4)
   1.9399e-07 prot_Q6NUS8 [extracellular] + pmet_HMR_2467 [cytosol] => 12-hydroxy-13-O-D-glucuronoside-octadec-(9Z)-enoate [cytosol] + H+ [cytosol] + UDP [cytosol]
   Genes: UGT3A1

136. (No5) (HMR_2467No5)
   1.9399e-07 prot_P06133 [extracellular] + pmet_HMR_2467 [cytosol] => 12-hydroxy-13-O-D-glucuronoside-octadec-(9Z)-enoate [cytosol] + H+ [cytosol] + UDP [cytosol]
   Genes: UGT2B4

137. (No6) (HMR_2467No6)
   1.9399e-07 prot_P19224 [extracellular] + pmet_HMR_2467 [cytosol] => 12-hydroxy-13-O-D-glucuronoside-octadec-(9Z)-enoate [cytosol] + H+ [cytosol] + UDP [cytosol]
   Genes: UGT1A6

138. (No7) (HMR_2467No7)
   1.9399e-07 prot_Q3SY77 [extracellular] + pmet_HMR_2467 [cytosol] => 12-hydroxy-13-O-D-glucuronoside-octadec-(9Z)-enoate [cytosol] + H+ [cytosol] + UDP [cytosol]
   Genes: UGT3A2

139. (No8) (HMR_2467No8)
   1.9399e-07 prot_P16662 [extracellular] + pmet_HMR_2467 [cytosol] => 12-hydroxy-13-O-D-glucuronoside-octadec-(9Z)-enoate [cytosol] + H+ [cytosol] + UDP [cytosol]
   Genes: UGT2B7

140. (No9) (HMR_2467No9)
   1.9399e-07 prot_Q9Y4X1 [extracellular] + pmet_HMR_2467 [cytosol] => 12-hydroxy-13-O-D-glucuronoside-octadec-(9Z)-enoate [cytosol] + H+ [cytosol] + UDP [cytosol]
   Genes: UGT2A1

141. (No10) (HMR_2467No10)
   1.9399e-07 prot_P54855 [extracellular] + pmet_HMR_2467 [cytosol] => 12-hydroxy-13-O-D-glucuronoside-octadec-(9Z)-enoate [cytosol] + H+ [cytosol] + UDP [cytosol]
   Genes: UGT2B15

142. (No11) (HMR_2467No11)
   1.9399e-07 prot_O75795 [extracellular] + pmet_HMR_2467 [cytosol] => 12-hydroxy-13-O-D-glucuronoside-octadec-(9Z)-enoate [cytosol] + H+ [cytosol] + UDP [cytosol]
   Genes: UGT2B17

143. (No12) (HMR_2467No12)
   1.9399e-07 prot_O75310 [extracellular] + pmet_HMR_2467 [cytosol] => 12-hydroxy-13-O-D-glucuronoside-octadec-(9Z)-enoate [cytosol] + H+ [cytosol] + UDP [cytosol]
   Genes: UGT2B11

144. (No13) (HMR_2467No13)
   1.9399e-07 prot_P35504 [extracellular] + pmet_HMR_2467 [cytosol] => 12-hydroxy-13-O-D-glucuronoside-octadec-(9Z)-enoate [cytosol] + H+ [cytosol] + UDP [cytosol]
   Genes: UGT1A5

145. (No14) (HMR_2467No14)
   1.9399e-07 prot_O60656 [extracellular] + pmet_HMR_2467 [cytosol] => 12-hydroxy-13-O-D-glucuronoside-octadec-(9Z)-enoate [cytosol] + H+ [cytosol] + UDP [cytosol]
   Genes: UGT1A9

146. (No15) (HMR_2467No15)
   1.9399e-07 prot_P22309 [extracellular] + pmet_HMR_2467 [cytosol] => 12-hydroxy-13-O-D-glucuronoside-octadec-(9Z)-enoate [cytosol] + H+ [cytosol] + UDP [cytosol]
   Genes: UGT1A1

147. (No16) (HMR_2467No16)
   1.9399e-07 prot_Q9HAW9 [extracellular] + pmet_HMR_2467 [cytosol] => 12-hydroxy-13-O-D-glucuronoside-octadec-(9Z)-enoate [cytosol] + H+ [cytosol] + UDP [cytosol]
   Genes: ENSG00000242366

148. (No17) (HMR_2467No17)
   1.9399e-07 prot_Q9HAW8 [extracellular] + pmet_HMR_2467 [cytosol] => 12-hydroxy-13-O-D-glucuronoside-octadec-(9Z)-enoate [cytosol] + H+ [cytosol] + UDP [cytosol]
   Genes: UGT1A10

149. (No18) (HMR_2467No18)
   1.9399e-07 prot_P35503 [extracellular] + pmet_HMR_2467 [cytosol] => 12-hydroxy-13-O-D-glucuronoside-octadec-(9Z)-enoate [cytosol] + H+ [cytosol] + UDP [cytosol]
   Genes: UGT1A3

150. (No19) (HMR_2467No19)
   1.9399e-07 prot_Q9HAW7 [extracellular] + pmet_HMR_2467 [cytosol] => 12-hydroxy-13-O-D-glucuronoside-octadec-(9Z)-enoate [cytosol] + H+ [cytosol] + UDP [cytosol]
   Genes: UGT1A7

151. (No20) (HMR_2467No20)
   1.9399e-07 prot_P22310 [extracellular] + pmet_HMR_2467 [cytosol] => 12-hydroxy-13-O-D-glucuronoside-octadec-(9Z)-enoate [cytosol] + H+ [cytosol] + UDP [cytosol]
   Genes: UGT1A4

152. (No2) (HMR_2463No2)
   1.9399e-07 prot_Q6UWM9 [extracellular] + pmet_HMR_2463 [cytosol] => 9,10-hydroxyoctadec-12(Z)-enoate [cytosol] + UDP-glucuronate [cytosol]
   Genes: UGT2A3

153. (No3) (HMR_2463No3)
   1.9399e-07 prot_Q9BY64 [extracellular] + pmet_HMR_2463 [cytosol] => 9,10-hydroxyoctadec-12(Z)-enoate [cytosol] + UDP-glucuronate [cytosol]
   Genes: UGT2B28

154. (No4) (HMR_2463No4)
   1.9399e-07 prot_Q6NUS8 [extracellular] + pmet_HMR_2463 [cytosol] => 9,10-hydroxyoctadec-12(Z)-enoate [cytosol] + UDP-glucuronate [cytosol]
   Genes: UGT3A1

155. (No5) (HMR_2463No5)
   1.9399e-07 prot_P06133 [extracellular] + pmet_HMR_2463 [cytosol] => 9,10-hydroxyoctadec-12(Z)-enoate [cytosol] + UDP-glucuronate [cytosol]
   Genes: UGT2B4

156. (No6) (HMR_2463No6)
   1.9399e-07 prot_P19224 [extracellular] + pmet_HMR_2463 [cytosol] => 9,10-hydroxyoctadec-12(Z)-enoate [cytosol] + UDP-glucuronate [cytosol]
   Genes: UGT1A6

157. (No7) (HMR_2463No7)
   1.9399e-07 prot_Q3SY77 [extracellular] + pmet_HMR_2463 [cytosol] => 9,10-hydroxyoctadec-12(Z)-enoate [cytosol] + UDP-glucuronate [cytosol]
   Genes: UGT3A2

158. (No8) (HMR_2463No8)
   1.9399e-07 prot_P16662 [extracellular] + pmet_HMR_2463 [cytosol] => 9,10-hydroxyoctadec-12(Z)-enoate [cytosol] + UDP-glucuronate [cytosol]
   Genes: UGT2B7

159. (No9) (HMR_2463No9)
   1.9399e-07 prot_Q9Y4X1 [extracellular] + pmet_HMR_2463 [cytosol] => 9,10-hydroxyoctadec-12(Z)-enoate [cytosol] + UDP-glucuronate [cytosol]
   Genes: UGT2A1

160. (No10) (HMR_2463No10)
   1.9399e-07 prot_P54855 [extracellular] + pmet_HMR_2463 [cytosol] => 9,10-hydroxyoctadec-12(Z)-enoate [cytosol] + UDP-glucuronate [cytosol]
   Genes: UGT2B15

161. (No11) (HMR_2463No11)
   1.9399e-07 prot_O75795 [extracellular] + pmet_HMR_2463 [cytosol] => 9,10-hydroxyoctadec-12(Z)-enoate [cytosol] + UDP-glucuronate [cytosol]
   Genes: UGT2B17

162. (No12) (HMR_2463No12)
   1.9399e-07 prot_O75310 [extracellular] + pmet_HMR_2463 [cytosol] => 9,10-hydroxyoctadec-12(Z)-enoate [cytosol] + UDP-glucuronate [cytosol]
   Genes: UGT2B11

163. (No13) (HMR_2463No13)
   1.9399e-07 prot_P35504 [extracellular] + pmet_HMR_2463 [cytosol] => 9,10-hydroxyoctadec-12(Z)-enoate [cytosol] + UDP-glucuronate [cytosol]
   Genes: UGT1A5

164. (No14) (HMR_2463No14)
   1.9399e-07 prot_O60656 [extracellular] + pmet_HMR_2463 [cytosol] => 9,10-hydroxyoctadec-12(Z)-enoate [cytosol] + UDP-glucuronate [cytosol]
   Genes: UGT1A9